Salmonella typhimurium LT2 (ModelSEED/ProjectNotebooks): Nitrogen metabolism
Organism: Salmonella enterica subsp. enterica serovar Typhimurium str. LT2
5 reactions and 5 genes.
The model file names no subsystems; reactions are grouped by the subsystem or pathway that their identifiers have in BiGG, VMH, KEGG or MetaCyc, so a group may be only a fragment of its pathway.

reaction | equation | compartment | EC | gene rule | PMID
Carbonic acid hydro-lyase | H2CO3 + H+ <-> H2O + CO2 | cytosol | 4.2.1.1 | peg_4467 or peg_169 | -
ammonia:ferricytochrome-c oxidoreductase | NH3 + 2 H2O + 6 Cytochrome c3+ <-> Nitrite + 6 Cytochrome c2+ + 8 H+ | cytosol | 1.7.2.2 | peg_4115 | -
ammonium-hydroxide:NADP+ oxidoreductase | 3 NADH + Nitrite + 5 H+ -> NH3 + 2 H2O + 3 NAD | cytosol | 1.6.6.-, 1.7.1.15, 1.7.1.4 | peg_3355 and peg_3354 | -
ammonium-hydroxide:NAD(P)+ oxidoreductase | 3 NADPH + Nitrite + 5 H+ -> NH3 + 2 H2O + 3 NADP | cytosol | 1.7.1.4 | peg_3355 and peg_3354 | -
carbamate hydro-lyase | Carbamate + 2 H+ <-> NH3 + CO2 | cytosol | 3.5.1.110, 4.2.1.104 | none (spontaneous) | -